Path2Models BMID000000142138: Glycine, serine and threonine metabolism
Organism: Francisella tularensis subsp. holarctica F92
20 reactions and 18 genes.
The model assigns no subsystems; reactions are grouped by the KEGG pathway of their KEGG reaction, so a group may be only a fragment of its pathway. Arrows are two-way because the pipeline did not curate directions.

- H2O + L-cystathionine dizwitterion <-> homocysteine zwitterion + L-serine in the intracellular. L-serine hydro-lyase (adding homocysteine; L-cystathionine-forming) (EC 4.2.1.22), encoded by F92_06485.
- (6R)-5,10-methylenetetrahydrofolate + H2O + glycine <-> L-serine + (6S)-5,6,7,8-tetrahydrofolate in the intracellular. 5,10-Methylenetetrahydrofolate:glycine hydroxymethyltransferase (EC 2.1.2.1), encoded by F92_03855.
- NH4(+) + pyruvate <-> L-serine in the intracellular. L-serine ammonia-lyase (EC 4.2.1.13, 4.3.1.15, 4.3.1.17, 4.3.1.19), encoded by F92_07380.
- H2O + D-glyceraldehyde 3-phosphate + L-tryptophan zwitterion <-> L-serine + (1S,2R)-1-C-(indol-3-yl)glycerol 3-phosphate(2-) in the intracellular. L-serine hydro-lyase [adding 1-C-(indol-3-yl)glycerol 3-phosphate; L-tryptophan and glyceraldehyde-3-phosphate-forming] (EC 4.2.1.20), encoded by F92_00545 or F92_00550.
- H2O + L-cysteine zwitterion <-> H(+) + L-serine + hydrogen sulfide in the intracellular. L-serine hydro-lyase (adding hydrogen sulfide, L-cysteine-forming) (EC 4.2.1.22, 4.4.1.1), encoded by F92_06485.
- L-serine + glyoxylate <-> glycine + 3-hydroxypyruvate in the intracellular. L-Serine:glyoxylate aminotransferase (EC 2.6.1.45), encoded by F92_03855.
- H(+) + CoA + L-2-amino-3-oxobutanoate <-> acetyl-CoA(4-) + glycine in the intracellular. Acetyl-CoA:glycine C-acetyltransferase (EC 2.3.1.29, 2.3.1.37), encoded by F92_08430.
- CO(2) + S(8)-aminomethyldihydrolipoylprotein <-> glycine + lipoylprotein in the intracellular. glycine:lipoylprotein oxidoreductase (decarboxylating and acceptor-aminomethylating) (EC 1.4.4.2), encoded by F92_02600 or F92_02605.
- H(+) + NADH(2-) + lipoylprotein <-> dihydrolipoylprotein + NAD(+) in the intracellular. dihydrolipoylprotein:NAD+ oxidoreductase (EC 1.8.1.4), encoded by F92_01675.
- NH4(+) + dihydrolipoylprotein + (6R)-5,10-methylenetetrahydrofolate <-> (6S)-5,6,7,8-tetrahydrofolate + S(8)-aminomethyldihydrolipoylprotein in the intracellular. S-aminomethyldihydrolipoylprotein:(6S)-tetrahydrofolate aminomethyltransferase (ammonia-forming) (EC 2.1.2.10), encoded by F92_03855.
- H(+) + NADH(2-) + 3-phospho-hydroxypyruvate <-> 3-phospho-D-glycerate + NAD(+) in the intracellular. 3-Phospho-D-glycerate:NAD+ 2-oxidoreductase (EC 1.1.1.95), encoded by F92_03920.
- 3-phospho-D-glycerate <-> 2-phospho-D-glycerate in the intracellular. 2-Phospho-D-glycerate 2,3-phosphomutase (EC 5.4.2.1, 5.4.2.4), encoded by F92_08270.
- 2 H(+) + NADH(2-) + L-2-amino-3-oxobutanoate <-> L-threonine zwitterion + NAD(+) in the intracellular. L-threonine:NAD+ oxidoreductase (EC 1.1.1.103), encoded by F92_08435.
- H(+) + NADH(2-) + L-aspartate 4-semialdehyde <-> L-homoserine zwitterion + NAD(+) in the intracellular. L-Homoserine:NAD+ oxidoreductase (EC 1.1.1.3), encoded by F92_02685.
- H(+) + O-phosphonato-L-homoserine(2-) + ADP <-> ATP + L-homoserine zwitterion in the intracellular. ATP:L-homoserine O-phosphotransferase (EC 2.7.1.39), encoded by F92_02690.
- H(+) + L-aspartate 4-semialdehyde + NADPH <-> L-homoserine zwitterion + NADP(+) in the intracellular. L-homoserine:NADP+ oxidoreductase (EC 1.1.1.3), encoded by F92_02685.
- H(+) + 4-phosphonato-L-aspartic acid(2-) + NADPH <-> L-aspartate 4-semialdehyde + NADP(+) + phosphate in the intracellular. L-Aspartate-4-semialdehyde:NADP+ oxidoreductase (phosphorylating) (EC 1.2.1.11), encoded by F92_02680.
- O-phosphonato-L-homoserine(2-) + H2O <-> L-threonine zwitterion + phosphate in the intracellular. O-phospho-L-homoserine phosphate-lyase (adding water;L-threonine-forming) (EC 4.2.3.1, 4.2.99.2), encoded by F92_02695 or F92_05000.
- ATP + L-aspartate(1-) <-> 4-phosphonato-L-aspartic acid(2-) + ADP in the intracellular. ATP:L-aspartate 4-phosphotransferase (EC 2.7.2.4), encoded by F92_02685.
- 2-oxoglutarate + O-phospho-L-serine <-> 3-phospho-hydroxypyruvate + L-glutamate in the intracellular. 3-Phosphoserine:2-oxoglutarate aminotransferase (EC 2.6.1.52), encoded by F92_05625.